Lysine metabolism in Caldibacillus thermoamylovorans
Subsystem of Bacillus_thermoamylovorans (opencobra/cobratoolbox), a genome-scale metabolic model of Caldibacillus thermoamylovorans. It holds 9 reactions and 6 genes.

reaction | equation | compartment | EC | gene rule | PMID
Lysine biosynthesis AAA pathway 2/AcetylCoA to Lysine | N2-Acetyl-L-aminoadipyl-delta-phosphate + Nicotinamide adenine dinucleotide phosphate - reduced => N2-Acetyl-L-aminoadipate semialdehyde + Nicotinamide adenine dinucleotide phosphate + hydrogenphosphate | cytosol | - | g.239847.CDS.1474 | -
N-acetyl-L,L-diaminopimelate deacetylase irreversible | Water + N6-Acetyl-LL-2,6-diaminoheptanedioate => LL-2,6-Diaminoheptanedioate + acetate | cytosol | - | g.239847.CDS.1041 | -
diaminopimelate epimerase | LL-2,6-Diaminoheptanedioate <=> meso-2,6-Diaminoheptanedioate | cytosol | 5.1.1.7 | g.239847.CDS.2196 | -
diaminopimelate decarboxylase | meso-2,6-Diaminoheptanedioate + proton => carbon dioxide + L-lysinium(1+) | cytosol | 4.1.1.20 | g.239847.CDS.2360 | -
lysine decarboxylase | proton + L-lysinium(1+) => 1,5-Diaminopentane + carbon dioxide | cytosol | 4.1.1.18 | g.239847.CDS.1718 | -
Dihydrodipicolinate reductase (NADPH), reversible | 2,3-Dihydrodipicolinate + proton + Nicotinamide adenine dinucleotide phosphate - reduced <=> Nicotinamide adenine dinucleotide phosphate + 2,3,4,5-Tetrahydrodipicolinate | cytosol | - | - | -
L,L-diaminopimelate aminotransferase (irreversible) | L-glutamate(1-) + Water + proton + 2,3,4,5-Tetrahydrodipicolinate => LL-2,6-Diaminoheptanedioate + 2-Oxoglutarate | cytosol | - | - | -
Acetyl-L,L-diaminopimelate aminotransferase | 2-Oxoglutarate + N6-Acetyl-LL-2,6-diaminoheptanedioate <=> N Acetyl L 2 amino 6 oxopimelate + L-glutamate(1-) | cytosol | - | g.239847.CDS.1639 | -
L-2-Amino-6-oxopimelate conversion to 2,3,4,5-Tetrahydrodipicolinate (spontaneous) | L-2-Amino-6-oxopimelate => Water + proton + 2,3,4,5-Tetrahydrodipicolinate | cytosol | - | unknown gene | -